One subsystem of TRUNC_100 (petemeng/metagenomics-best-practices), a genome-scale metabolic model of an organism or community that the file does not name: 3 reactions and 1 gene.

reaction | equation | compartment | EC | gene rule | PMID
Propane-1,2-diol:NADP+ oxidoreductase | NADP + 1,2-Propanediol ⇌ H+ + NADPH + L-Lactaldehyde | cytosol | 1.1.1.55 | TRUNC_100__k141_30190_15 | -
Propane-1,2-diol:NAD+ 1-oxidoreductase | NADP + (2S)-propane-1,2-diol ⇌ H+ + NADPH + L-Lactaldehyde | cytosol | 1.1.1.55 | TRUNC_100__k141_30190_15 | -
Propane-1,2-diol:NAD+ 1-oxidoreductase | NADP + 1,2-Propanediol ⇌ H+ + NADPH + Lactaldehyde | cytosol | 1.1.1.55 | TRUNC_100__k141_30190_15 | -

Subsystem: 1,2-propanediol biosynthesis from lactate (engineered)